L-threonine degradation III (to methylglyoxal) in an organism or community that the file does not name
Subsystem of BC (cumbof/muODE), a genome-scale metabolic model of an organism or community that the file does not name. It holds 5 reactions and 5 genes.

reaction | equation | compartment | EC | gene rule | PMID
L-Threonine:NAD+ oxidoreductase | NAD + L-Threonine -> H+ + NADH + L-2-Amino-acetoacetate | cytosol | 1.1.1.103 | CP022412_2_1127 | -
Tyramine:oxygen oxidoreductase(deaminating)(flavin-containing) | H2O + O2 + Tyramine -> NH3 + H2O2 + 4-Hydroxyphenylacetaldehyde | cytosol | 1.4.3.4 | CP022412_2_2573 or CP022412_2_2829 or CP022412_2_856 or CP022412_2_868 | -
Aminoacetone:oxygen oxidoreductase(deaminating)(flavin-containing) | H2O + O2 + Aminoacetone -> NH3 + H2O2 + 2-Oxopropanal | cytosol | 1.4.3.4 | CP022412_2_2573 or CP022412_2_2829 or CP022412_2_856 or CP022412_2_868 | -
Phenethylamine:oxygen oxidoreductase (deaminating) | H2O + O2 + Phenethylamine -> NH3 + H2O2 + alpha-Tolualdehyde | cytosol | 1.4.3.4 | CP022412_2_2573 or CP022412_2_2829 or CP022412_2_856 or CP022412_2_868 | -
4-(2-Aminoethyl)-1,2-benzenediol:oxygen oxidoreductase(deaminating)(flavin-containing) | H2O + O2 + Dopamine -> NH3 + H2O2 + Protocatechuatealdehyde | cytosol | 1.4.3.4 | CP022412_2_2573 or CP022412_2_2829 or CP022412_2_856 or CP022412_2_868 | -

Genes: CP022412_2_1127, CP022412_2_2573, CP022412_2_2829, CP022412_2_856, CP022412_2_868